Valine, leucine and isoleucine degradation in Gardnerella vaginalis
Subsystem of 2702.166 (emmamglass/bacterialvaginosis_interactions), a genome-scale metabolic model of Gardnerella vaginalis. It holds 4 reactions and 3 genes.
The model file names no subsystems; reactions are grouped by the subsystem or pathway that their identifiers have in BiGG, VMH, KEGG or MetaCyc, so a group may be only a fragment of its pathway.
Gene identifiers with a prefix, such as gvg:HMPREF0421_21230, appear to be sequence matches in KEGG and can belong to other species.

- Propionyl-CoA + ATP + H2CO3 -> D-methylmalonyl-CoA + ADP + Phosphate + H+ in the cytosol. Propionyl-Coa Carboxylase (EC 6.4.1.3), encoded by gvg:HMPREF0421_21230 or gvh:HMPREF9231_0304.
- 2-Oxoglutarate + L-Valine <-> 3-Methyl-2-oxobutanoate + L-Glutamate in the cytosol. Valine Transaminase (EC 2.6.1.42, 2.6.1.6), encoded by gva:HMPREF0424_0858.
- L-Isoleucine + 2-Oxoglutarate <-> 3MOP + L-Glutamate in the cytosol. Isoleucine Transaminase (EC 2.6.1.42), encoded by gva:HMPREF0424_0858.
- L-Leucine + 2-Oxoglutarate <-> 4MOP + L-Glutamate in the cytosol. BRANCHED-CHAINAMINOTRANSFERLEU-RXN (EC 2.6.1.42, 2.6.1.6, 2.6.1.67), encoded by gva:HMPREF0424_0858.